272563.120 (emmamglass/PATHGENN): Ascorbate and aldarate metabolism
Organism: Clostridioides difficile 630
3 reactions and 13 genes.
The model file names no subsystems; reactions are grouped by the subsystem or pathway that their identifiers have in BiGG, VMH, KEGG or MetaCyc, so a group may be only a fragment of its pathway.
The model names genes by KEGG entries, such as cdf:CD630_36300. These are probably homologs, not this organism's own genes.

1. rxn07486 (rxn07486_c), EC 2.7.1.69
   L-Ascorbate + Protein N-pros-phosphohistidine ⇌ L-Ascorbate 6-phosphate + Protein histidine  (cytosol)
   Genes: cdf:CD630_36300 or crn:CAR_c15250 or stb:SGPB_1907 or jpo:G7058_03720 or cdf:CD630_36290 or pdc:CDIF630_02804 or bcir:C2I06_15950 or cdf:CD630_25550 or pih:UB51_09680 or dpm:FNV33_02195

2. L-Galactose:Nad+ 1-Oxidoreductase (rxn07490_c), EC 1.1.1.122, 1.1.1.316
   L-Galactose + NAD ⇌ L-Galactono-1,4-lactone + NADH + H+  (cytosol)
   Genes: pbk:Back11_08380 or rxy:Rxyl_3006

3. D-Glucuronolactone:NAD+ oxidoreductase (rxn02122_c), EC 1.2.1.3
   Glucurone + 2 H2O + NAD ⇌ D-Glucarate + NADH + 3 H+  (cytosol)
   Genes: cdf:CD630_22060